bin13.mdl (vicru93/Community-scale-metabolic-modelling-in-AD): Thiamine metabolism
Organism: an organism or community that the file does not name
7 reactions and 10 genes.
The model file names no subsystems; reactions are grouped by the subsystem or pathway that their identifiers have in BiGG, VMH, KEGG or MetaCyc, so a group may be only a fragment of its pathway.

reaction | equation | compartment | EC | gene rule | PMID
ATP:4-amino-5-hydroxymethyl-2-methylpyrimidine 5-phosphotransferase | ATP + Toxopyrimidine -> ADP + H+ + 4-Amino-5-phosphomethyl-2-methylpyrimidine | cytosol | 2.7.1.49 | bin13.fa_assembly.RAST.CDS.341_mRNA and bin13.fa_assembly.RAST.CDS.341 | -
ATP:4-amino-2-methyl-5-phosphomethylpyrimidine phosphotransferase | ATP + H+ + 4-Amino-5-phosphomethyl-2-methylpyrimidine -> ADP + 4-Amino-2-methyl-5-diphosphomethylpyrimidine | cytosol | 2.7.4.7 | bin13.fa_assembly.RAST.CDS.341_mRNA and bin13.fa_assembly.RAST.CDS.341 | -
2-methyl-4-amino-5-hydroxymethylpyrimidine-diphosphate:4-methyl-5-(2-phosphoethyl)-thiazole 2-methyl-4-aminopyridine-5-methenyltransferase | 4-Methyl-5--2-phosphoethyl-thiazole + 4-Amino-2-methyl-5-diphosphomethylpyrimidine -> PPi + Thiamine phosphate | cytosol | 2.5.1.3 | bin13.fa_assembly.RAST.CDS.340_mRNA and bin13.fa_assembly.RAST.CDS.340 | -
thiamine-phosphate diphosphorylase | 2 H+ + 4-Amino-2-methyl-5-diphosphomethylpyrimidine + 2-(2-Carboxy-4-methylthiazol-5-yl)ethyl phosphate -> CO2 + PPi + Thiamine phosphate | cytosol | 2.5.1.3 | bin13.fa_assembly.RAST.CDS.340_mRNA and bin13.fa_assembly.RAST.CDS.340 | -
ATP:thiamine diphosphotransferase | ATP + Thiamin -> AMP + TPP + H+ | cytosol | 2.7.6.2 | bin13.fa_assembly.RAST.CDS.833 and bin13.fa_assembly.RAST.CDS.833_mRNA | -
1-Deoxy-D-xylulose-5-phosphate pyruvate-lyase (carboxylating) | Pyruvate + H+ + Glyceraldehyde3-phosphate -> CO2 + 1-deoxy-D-xylulose5-phosphate | cytosol | 2.2.1.7 | bin13.fa_assembly.RAST.CDS.2361_mRNA and bin13.fa_assembly.RAST.CDS.2361 | -
ATP:4-methyl-5-(2-hydroxyethyl)-thiazole 2-phosphotransferase | ATP + 4-Methyl-5--2-hydroxyethyl-thiazole -> ADP + H+ + 4-Methyl-5--2-phosphoethyl-thiazole | cytosol | 2.7.1.50 | bin13.fa_assembly.RAST.CDS.339 and bin13.fa_assembly.RAST.CDS.339_mRNA | -